Heme synthesis in Veillonella sp.
Subsystem of Veillonella sp. 3_1_44 (cgj-tang/MAMBO_MCMC_run), a genome-scale metabolic model of Veillonella sp.. It holds 3 reactions and 3 genes.
The model file names no subsystems; reactions are grouped by the subsystem or pathway that their identifiers have in BiGG, VMH, KEGG or MetaCyc, so a group may be only a fragment of its pathway.

1. protoporphyrin hydrolase, EC 1.3.3.4
   3 O2 + 2 Protoporphyrinogen IX => 6 H2O + 2 Protoporphyrin  (cytosol)
   Genes: 0000000.0.peg.1436 [g424]

2. Ferrochelatase, cytosol
   Fe2+ + Protoporphyrin => 2 H+ + Protoheme  (cytosol)
   Genes: 0000000.0.peg.1435 [g207]

3. uroporphyrinogen decarboxylase (uroporphyrinogen I), EC 4.1.1.37
   UroporphyrinogenI + 4 H+ => 4 CO2 + Coproporphyrinogen I  (cytosol)
   Genes: 0000000.0.peg.1434 [g517]

Genes: 0000000.0.peg.1435, 0000000.0.peg.1436, 0000000.0.peg.1434